Nucleotide metabolism - Leishmania sp. Ghana 2012 LV757
KEGG pathway leis01232
Organism: Leishmania sp. Ghana 2012 LV757 (Eukaryotes > Protists > Euglenozoa > Kinetoplasts)
Projected from a reference pathway through KEGG orthologs, so not all of it need apply to this organism.
Class: Pathway map

Deoxyribonucleotide biosynthesis, ADP/GDP/CDP/UDP => dATP/dGTP/dCTP/dUTP (module M00053, complete in this genome)
(1) ADP => dADP. dADP + Thioredoxin disulfide + H2O <=> Thioredoxin + ADP (R02017, EC 1.17.4.1). Catalysed by ribonucleoside-diphosphate reductase subunit M1: GH5_03956 (94179412); ribonucleoside-diphosphate reductase subunit M2: GH5_03515 (94178992), GH5_04686 (94180110).
(2) dADP <=> dATP. ATP + dADP <=> ADP + dATP (R01137, EC 2.7.4.6). Catalysed by nucleoside-diphosphate kinase: GH5_01188 (94176796), GH5_02014 (94177563), GH5_03273 (94178761), GH5_03274 (94178762).
(3) New starting compound: GDP => dGDP. dGDP + Thioredoxin disulfide + H2O <=> GDP + Thioredoxin (R02019, EC 1.17.4.1). Catalysed by ribonucleoside-diphosphate reductase subunit M1: GH5_03956; ribonucleoside-diphosphate reductase subunit M2: GH5_03515, GH5_04686.
(4) dGDP <=> dGTP. ATP + dGDP <=> ADP + dGTP (R01857, EC 2.7.4.6). Catalysed by nucleoside-diphosphate kinase: GH5_01188, GH5_02014, GH5_03273, GH5_03274.
(5) New starting compound: CDP => dCDP. dCDP + Thioredoxin disulfide + H2O <=> Thioredoxin + CDP (R02024, EC 1.17.4.1). Catalysed by ribonucleoside-diphosphate reductase subunit M1: GH5_03956; ribonucleoside-diphosphate reductase subunit M2: GH5_03515, GH5_04686.
(6) dCDP <=> dCTP. ATP + dCDP <=> ADP + dCTP (R02326, EC 2.7.4.6). Catalysed by nucleoside-diphosphate kinase: GH5_01188, GH5_02014, GH5_03273, GH5_03274.
(7) New starting compound: UDP <=> dUDP. dUDP + Thioredoxin disulfide + H2O <=> Thioredoxin + UDP (R02018, EC 1.17.4.1). Catalysed by ribonucleoside-diphosphate reductase subunit M1: GH5_03956; ribonucleoside-diphosphate reductase subunit M2: GH5_03515, GH5_04686.
(8) dUDP <=> dUTP. ATP + dUDP <=> ADP + dUTP (R02331, EC 2.7.4.6). Catalysed by nucleoside-diphosphate kinase: GH5_01188, GH5_02014, GH5_03273, GH5_03274.

Pyrimidine deoxyribonucleotide biosynthesis, UDP => dTTP (module M00938, complete in this genome)
(1) UDP <=> dUDP. Reaction R02018 (GH5_03956, GH5_03515, GH5_04686), as in step 7 of module M00053.
(2) dUDP <=> dUTP. Reaction R02331 (GH5_01188, GH5_02014, GH5_03273, GH5_03274), as in step 8 of module M00053.
(3) dUTP => dUMP. dUTP + H2O <=> dUMP + Diphosphate (R02100, EC 3.6.1.23). Catalysed by dUTP diphosphatase: GH5_08097 (94183311).
(4) dUMP => dTMP. dUMP + 5,10-Methylenetetrahydrofolate <=> Dihydrofolate + dTMP (R02101, EC 2.1.1.45). Catalysed by dihydrofolate reductase / thymidylate synthase: GH5_08135 (94183348).
(5) dTMP => dTDP. ATP + dTMP <=> ADP + dTDP (R02094, EC 2.7.4.9). Catalysed by dTMP kinase: GH5_06874 (94182154).
(6) dTDP <=> dTTP. ATP + dTDP <=> ADP + dTTP (R02093, EC 2.7.4.6). Catalysed by nucleoside-diphosphate kinase: GH5_01188, GH5_02014, GH5_03273, GH5_03274.

Guanine ribonucleotide biosynthesis, IMP => GDP,GTP (module M00050, complete in this genome)
(1) IMP => Xanthosine 5'-phosphate. IMP + NAD+ + H2O <=> Xanthosine 5'-phosphate + NADH + H+ (R01130, EC 1.1.1.205). Catalysed by IMP dehydrogenase: GH5_07490 (94182738).
(2) Xanthosine 5'-phosphate => GMP. ATP + Xanthosine 5'-phosphate + Ammonia <=> AMP + Diphosphate + GMP (R01230, EC 6.3.5.2). Catalysed by GMP synthase (glutamine-hydrolysing): GH5_03395 (94178882). Alternatively: ATP + Xanthosine 5'-phosphate + L-Glutamine + H2O <=> AMP + Diphosphate + GMP + L-Glutamate (R01231, EC 6.3.5.2). Catalysed by GMP synthase (glutamine-hydrolysing): GH5_03395.
(3) GMP <=> GDP. ATP + GMP <=> ADP + GDP (R00332, EC 2.7.4.8). Catalysed by guanylate kinase: GH5_00242 (94175892), GH5_02310 (94177831).
(4) GDP <=> GTP. ATP + GDP <=> ADP + GTP (R00330, EC 2.7.4.6). Catalysed by nucleoside-diphosphate kinase: GH5_01188, GH5_02014, GH5_03273, GH5_03274.

Adenine ribonucleotide biosynthesis, IMP => ADP,ATP (module M00049, complete in this genome)
(1) IMP => N6-(1,2-Dicarboxyethyl)-AMP. GTP + IMP + L-Aspartate <=> GDP + Orthophosphate + N6-(1,2-Dicarboxyethyl)-AMP (R01135, EC 6.3.4.4). Catalysed by adenylosuccinate synthase: GH5_07858 (94183084).
(2) N6-(1,2-Dicarboxyethyl)-AMP => AMP. N6-(1,2-Dicarboxyethyl)-AMP <=> Fumarate + AMP (R01083, EC 4.3.2.2). Catalysed by adenylosuccinate lyase: GH5_07669 (94182900).
(3) AMP <=> ADP. ATP + AMP <=> 2 ADP (R00127, EC 2.7.4.3). Catalysed by adenylate kinase: GH5_00142 (94175796), GH5_01757 (94177320), GH5_01758 (94177321), GH5_04462 (94179896), GH5_05827 (94181181), GH5_07720 (94182947); adenylate kinase: GH5_02744 (94178248).
(4) ADP <=> ATP. ATP + NDP <=> ADP + Nucleoside triphosphate (R00331, EC 2.7.4.6). Catalysed by nucleoside-diphosphate kinase: GH5_01188, GH5_02014, GH5_03273, GH5_03274.

Pyrimidine ribonucleotide biosynthesis, UMP => UDP/UTP,CDP/CTP (module M00052, partly present)
(1) UMP <=> UDP. Reaction R00158. No gene is listed for this step.
(2) UDP <=> UTP. ATP + UDP <=> ADP + UTP (R00156, EC 2.7.4.6). Catalysed by nucleoside-diphosphate kinase: GH5_01188, GH5_02014, GH5_03273, GH5_03274.
(3) UTP => CTP. ATP + UTP + Ammonia <=> ADP + Orthophosphate + CTP (R00571, EC 6.3.4.2). Catalysed by CTP synthase: GH5_05970 (94181317). Alternatively: ATP + UTP + L-Glutamine + H2O <=> ADP + Orthophosphate + CTP + L-Glutamate (R00573, EC 6.3.4.2). Catalysed by CTP synthase: GH5_05970.
(4) CTP <=> CDP. ATP + CDP <=> ADP + CTP (R00570, EC 2.7.4.6). Catalysed by nucleoside-diphosphate kinase: GH5_01188, GH5_02014, GH5_03273, GH5_03274.

Further reactions
AMP => IMP. AMP + H2O <=> IMP + Ammonia (R00181, EC 3.5.4.6). Catalysed by AMP deaminase: GH5_01282 (94176888), GH5_03232 (94178722).
Adenosine => Inosine. Adenosine + H2O <=> Inosine + Ammonia (R01560, EC 3.5.4.4). Catalysed by adenosine deaminase: GH5_00991 (94176612).
Guanine => Xanthine. Guanine + H2O <=> Xanthine + Ammonia (R01676, EC 3.5.4.3). Catalysed by guanine deaminase: GH5_03657 (94179128).
Adenine <=> AMP. AMP + Diphosphate <=> Adenine + 5-Phospho-alpha-D-ribose 1-diphosphate (R00190, EC 2.4.2.7). Catalysed by adenine phosphoribosyltransferase: GH5_05009 (94180420).
Hypoxanthine => IMP. IMP + Diphosphate <=> Hypoxanthine + 5-Phospho-alpha-D-ribose 1-diphosphate (R01132, EC 2.4.2.8). Catalysed by hypoxanthine phosphoribosyltransferase: GH5_05779 (94181134).
GDP => GMP. GDP + H2O <=> GMP + Orthophosphate (R00328, EC 3.6.1.6). Catalysed by ectonucleoside triphosphate diphosphohydrolase 5/6: GH5_06262 (94181582).
GMP => IMP. IMP + Ammonia + NADP+ <=> GMP + NADPH + H+ (R01134, EC 1.7.1.7). Catalysed by GMP reductase: GH5_06791 (94182074).
dGMP => Deoxyguanosine. dGMP + H2O <=> Deoxyguanosine + Orthophosphate (R01968, EC 3.1.3.89). Catalysed by 5'-deoxynucleotidase: GH5_01213 (94176821).
Guanine => GMP. GMP + Diphosphate <=> Guanine + 5-Phospho-alpha-D-ribose 1-diphosphate (R01229, EC 2.4.2.8). Catalysed by hypoxanthine phosphoribosyltransferase: GH5_05779.
dGMP <=> dGDP. ATP + dGMP <=> ADP + dGDP (R02090, EC 2.7.4.8). Catalysed by guanylate kinase: GH5_00242, GH5_02310.
Uracil => UMP. UMP + Diphosphate <=> Uracil + 5-Phospho-alpha-D-ribose 1-diphosphate (R00966, EC 2.4.2.9). Catalysed by uracil phosphoribosyltransferase: GH5_01854 (94177408).
Uridine => Uracil. Uridine + H2O <=> Uracil + D-Ribose (R01080, EC 3.2.2.3). Catalysed by inosine/uridine nucleosidase: GH5_07173 (94182435).
Cytidine => Uridine. Cytidine + H2O <=> Uridine + Ammonia (R01878, EC 3.5.4.5). Catalysed by cytidine deaminase: GH5_06747 (94182032).
dUMP => dUDP. ATP + dUMP <=> ADP + dUDP (R02098, EC 2.7.4.9). Catalysed by dTMP kinase: GH5_06874.
dUMP => Deoxyuridine. dUMP + H2O <=> Deoxyuridine + Orthophosphate (R02102, EC 3.1.3.89). Catalysed by 5'-deoxynucleotidase: GH5_01213.
Deoxyuridine => dUMP. ATP + Deoxyuridine <=> ADP + dUMP (R02099, EC 2.7.1.21). Catalysed by thymidine kinase: GH5_05823 (94181177).
dCMP => Deoxycytidine. dCMP + H2O <=> Deoxycytidine + Orthophosphate (R01664, EC 3.1.3.89). Catalysed by 5'-deoxynucleotidase: GH5_01213.
Deoxycytidine => Deoxyuridine. Deoxycytidine + H2O <=> Deoxyuridine + Ammonia (R02485, EC 3.5.4.5). Catalysed by cytidine deaminase: GH5_06747.
dTMP => Thymidine. dTMP + H2O <=> Thymidine + Orthophosphate (R01569, EC 3.1.3.89). Catalysed by 5'-deoxynucleotidase: GH5_01213.
Thymidine => dTMP. ATP + Thymidine <=> ADP + dTMP (R01567, EC 2.7.1.21). Catalysed by thymidine kinase: GH5_05823.
Inosine => Hypoxanthine. Inosine + H2O <=> Hypoxanthine + D-Ribose (R01770, EC 3.2.2.1, 3.2.2.2). Catalysed by purine nucleosidase: GH5_03851 (94179308); inosine/uridine nucleosidase: GH5_07173.
Adenosine <=> AMP. ATP + Adenosine <=> ADP + AMP (R00185, EC 2.7.1.20). Catalysed by adenosine kinase: GH5_02075 (94177622), GH5_02649 (94178155), GH5_02650 (94178156).
Adenosine => Adenine. Adenosine + H2O <=> Adenine + D-Ribose (R01245, EC 3.2.2.1). Catalysed by purine nucleosidase: GH5_03851.
Xanthine => Xanthosine 5'-phosphate. Xanthosine 5'-phosphate + Diphosphate <=> Xanthine + 5-Phospho-alpha-D-ribose 1-diphosphate (R02142, EC 2.4.2.8). Catalysed by hypoxanthine phosphoribosyltransferase: GH5_05779.
Xanthosine => Xanthine. Xanthosine + H2O <=> Xanthine + D-Ribose (R02143, EC 3.2.2.1). Catalysed by purine nucleosidase: GH5_03851.
Guanosine => Guanine. Guanosine + H2O <=> Guanine + D-Ribose (R01677, EC 3.2.2.1). Catalysed by purine nucleosidase: GH5_03851.
XTP => Xanthosine 5'-phosphate. XTP + H2O <=> Xanthosine 5'-phosphate + Diphosphate (R02720, EC 3.6.1.66). Catalysed by XTP/dITP diphosphohydrolase: GH5_00508 (94176149).
dIDP <=> dITP. ATP + dIDP <=> ADP + dITP (R03530, EC 2.7.4.6). Catalysed by nucleoside-diphosphate kinase: GH5_01188, GH5_02014, GH5_03273, GH5_03274.
dITP => 2'-Deoxyinosine 5'-phosphate. dITP + H2O <=> 2'-Deoxyinosine 5'-phosphate + Diphosphate (R03531, EC 3.6.1.66). Catalysed by XTP/dITP diphosphohydrolase: GH5_00508.
2'-Deoxyinosine 5'-phosphate => Deoxyinosine. 2'-Deoxyinosine 5'-phosphate + H2O <=> Deoxyinosine + Orthophosphate (R12958, EC 3.1.3.89). Catalysed by 5'-deoxynucleotidase: GH5_01213.
IDP <=> ITP. ATP + IDP <=> ADP + ITP (R00722, EC 2.7.4.6). Catalysed by nucleoside-diphosphate kinase: GH5_01188, GH5_02014, GH5_03273, GH5_03274.
IDP => IMP. IDP + H2O <=> IMP + Orthophosphate (R00961, EC 3.6.1.6). Catalysed by ectonucleoside triphosphate diphosphohydrolase 5/6: GH5_06262.
dAMP <=> dADP. ATP + dAMP <=> ADP + dADP (R01547, EC 2.7.4.3). Catalysed by adenylate kinase: GH5_00142, GH5_01757, GH5_01758, GH5_04462, GH5_05827, GH5_07720; adenylate kinase: GH5_02744.
dAMP => Deoxyadenosine. dAMP + H2O <=> Deoxyadenosine + Orthophosphate (R02088, EC 3.1.3.89). Catalysed by 5'-deoxynucleotidase: GH5_01213.
Deoxyadenosine => Deoxyinosine. Deoxyadenosine + H2O <=> Deoxyinosine + Ammonia (R02556, EC 3.5.4.4). Catalysed by adenosine deaminase: GH5_00991.

Modules complete in this genome
Adenine ribonucleotide biosynthesis, IMP => ADP,ATP (M00049)
Guanine ribonucleotide biosynthesis, IMP => GDP,GTP (M00050)
Deoxyribonucleotide biosynthesis, ADP/GDP/CDP/UDP => dATP/dGTP/dCTP/dUTP (M00053)
Pyrimidine deoxyribonucleotide biosynthesis, UDP => dTTP (M00938)
